Pathway: Biosynthesis of secondary metabolites - Chelatococcus sp. CO-6 (part 2 of 3)
KEGG pathway chel01110
Organism: Chelatococcus sp. CO-6 (Prokaryotes > Bacteria > Alphaproteobacteria > Chelatococcus)
Derived from the reference map by orthology, which does not show that the pathway is active here.

Glyoxylate cycle (module M00012, partly present):
5) Acetyl-CoA + Glyoxylate <=> (S)-Malate. (S)-Malate + CoA <=> Acetyl-CoA + H2O + Glyoxylate (R00472, EC 2.3.3.9). Catalysed by malate synthase: AL346_18490.
6) (S)-Malate <=> Oxaloacetate. (S)-Malate + NAD+ <=> Oxaloacetate + NADH + H+ (R00342, EC 1.1.1.37). Catalysed by malate dehydrogenase: AL346_08860.

Ornithine-ammonia cycle (module M00978, partly present):
1) Ammonia <=> L-Glutamine. ATP + L-Glutamate + Ammonia <=> ADP + Orthophosphate + L-Glutamine (R00253, EC 6.3.1.2). Catalysed by glutamine synthetase: AL346_15085, glnA (AL346_17485).
2) L-Glutamine <=> Carbamoyl phosphate. 2 ATP + L-Glutamine + HCO3- + H2O <=> 2 ADP + Orthophosphate + L-Glutamate + Carbamoyl phosphate (R00575, EC 6.3.5.5). Catalysed by carbamoyl-phosphate synthase large subunit: AL346_02200; carbamoyl-phosphate synthase small subunit: AL346_02195.
3) Carbamoyl phosphate <=> L-Citrulline. Carbamoyl phosphate + L-Ornithine <=> Orthophosphate + L-Citrulline (R01398, EC 2.1.3.3). Catalysed by ornithine carbamoyltransferase: AL346_09320.
4) L-Citrulline <=> N-(L-Arginino)succinate. ATP + L-Citrulline + L-Aspartate <=> AMP + Diphosphate + N-(L-Arginino)succinate (R01954, EC 6.3.4.5). Catalysed by argininosuccinate synthase: AL346_05890.
5) N-(L-Arginino)succinate <=> L-Arginine. N-(L-Arginino)succinate <=> Fumarate + L-Arginine (R01086, EC 4.3.2.1). Catalysed by argininosuccinate lyase: AL346_07330, AL346_22185.
6) L-Arginine <=> CO2 + Ammonia. Reaction R13308. No gene is listed for this step.

Pantothenate biosynthesis, valine/L-aspartate => pantothenate (module M00119, partly present):
1) L-Valine <=> 3-Methyl-2-oxobutanoic acid. Reaction R01214 (AL346_02490, AL346_11955, AL346_17160), as in step 5 of module M00019.
2) 3-Methyl-2-oxobutanoic acid <=> 2-Dehydropantoate. 5,10-Methylenetetrahydrofolate + 3-Methyl-2-oxobutanoic acid + H2O <=> Tetrahydrofolate + 2-Dehydropantoate (R01226, EC 2.1.2.11). Catalysed by 3-methyl-2-oxobutanoate hydroxymethyltransferase: AL346_16370.
3) 2-Dehydropantoate <=> (R)-Pantoate. Reaction R02472. No gene is listed for this step.
4) New starting compound: L-Aspartate <=> beta-Alanine. Reaction R00489. No gene is listed for this step.
5) (R)-Pantoate + beta-Alanine <=> Pantothenate. ATP + (R)-Pantoate + beta-Alanine <=> AMP + Diphosphate + Pantothenate (R02473, EC 6.3.2.1). Catalysed by pantoate--beta-alanine ligase: AL346_20045.

Trehalose biosynthesis, D-glucose-1P => trehalose (module M00565, partly present):
1) D-Glucose 1-phosphate <=> ADP-glucose. Reaction R00948. No gene is listed for this step.
2) ADP-glucose <=> Amylose. Reaction R02421. No gene is listed for this step.
3) Amylose <=> Starch (R02110, EC 2.4.1.18). Catalysed by 1,4-alpha-glucan branching enzyme: AL346_23270.
4) Starch <=> Maltodextrin. Starch + n H2O <=> (n+1) Maltodextrin (R11261, EC 3.2.1.68). Catalysed by isoamylase: AL346_23245.
5) Maltodextrin <=> 1-alpha-D-[(1->4)-alpha-D-Glucosyl](n-1)-alpha-D-glucopyranoside. Reaction R01824. No gene is listed for this step.
6) 1-alpha-D-[(1->4)-alpha-D-Glucosyl](n-1)-alpha-D-glucopyranoside <=> alpha,alpha-Trehalose. 1-alpha-D-[(1->4)-alpha-D-Glucosyl](n-1)-alpha-D-glucopyranoside + H2O <=> alpha,alpha-Trehalose + Maltodextrin (R11256, EC 3.2.1.141). Catalysed by maltooligosyltrehalose trehalohydrolase: AL346_23250.

C10-C20 isoprenoid biosynthesis, bacteria (module M00364, partly present):
1) Dimethylallyl diphosphate + Isopentenyl diphosphate <=> Geranyl diphosphate. Dimethylallyl diphosphate + Isopentenyl diphosphate <=> Diphosphate + Geranyl diphosphate (R01658, EC 2.5.1.1). Catalysed by farnesyl diphosphate synthase: AL346_08325.
2) Geranyl diphosphate + Isopentenyl diphosphate <=> trans,trans-Farnesyl diphosphate. Geranyl diphosphate + Isopentenyl diphosphate <=> Diphosphate + trans,trans-Farnesyl diphosphate (R02003, EC 2.5.1.10). Catalysed by farnesyl diphosphate synthase: AL346_08325.
3) trans,trans-Farnesyl diphosphate + Isopentenyl diphosphate <=> Geranylgeranyl diphosphate. Reaction R02061. No gene is listed for this step.

Further reactions:
* Geranylgeranyl diphosphate <=> Prephytoene diphosphate. 2 Geranylgeranyl diphosphate <=> Diphosphate + Prephytoene diphosphate (R02065, EC 2.5.1.32). Catalysed by 15-cis-phytoene synthase: AL346_19615.
* Prephytoene diphosphate <=> 15-cis-Phytoene. Prephytoene diphosphate <=> Diphosphate + 15-cis-Phytoene (R04218, EC 2.5.1.32). Catalysed by 15-cis-phytoene synthase: AL346_19615.
* Acetyl-CoA <=> Acetoacetyl-CoA. 2 Acetyl-CoA <=> CoA + Acetoacetyl-CoA (R00238, EC 2.3.1.9). Catalysed by acetyl-CoA C-acetyltransferase: AL346_05745, AL346_09265, AL346_09395.
* trans-Anhydromevalonate 5-phosphate <=> Isopentenyl phosphate. trans-Anhydromevalonate 5-phosphate <=> Isopentenyl phosphate + CO2 (R12895, EC 4.1.1.126). Catalysed by flavin prenyltransferase: AL346_21260.
* (5S,6S)-6-Amino-5-hydroxycyclohexa-1,3-diene-1-carboxylate <=> (1R,6S)-6-Amino-5-oxocyclohex-2-ene-1-carboxylate (R09707, EC 5.3.3.17). Catalysed by trans-2,3-dihydro-3-hydroxyanthranilate isomerase: AL346_01580.
* 5-Methylphenazine-1-carboxylate <=> Pyocyanine. 5-Methylphenazine-1-carboxylate + NADH + Oxygen <=> Pyocyanine + NAD+ + CO2 + H2O (R11346, EC 1.14.13.218). Catalysed by 5-methylphenazine-1-carboxylate 1-monooxygenase: AL346_06160.
* 2-Phosphoglycolate <=> Glycolate. 2-Phosphoglycolate + H2O <=> Glycolate + Orthophosphate (R01334, EC 3.1.3.18). Catalysed by phosphoglycolate phosphatase: AL346_00420, AL346_14390, AL346_15165, AL346_22045.
* Glycolate + Oxygen <=> Glyoxylate + Hydrogen peroxide (R00475, EC 1.1.3.15). Catalysed by glycolate dehydrogenase FAD-linked subunit: AL346_12635; glycolate dehydrogenase FAD-binding subunit: AL346_12640; glycolate dehydrogenase iron-sulfur subunit: AL346_12645.
* Hydrogen peroxide <=> Oxygen. 2 Hydrogen peroxide <=> Oxygen + 2 H2O (R00009, EC 1.11.1.6). Catalysed by catalase: AL346_16360.
* Glycine <=> L-Serine. 5,10-Methylenetetrahydrofolate + Glycine + H2O <=> Tetrahydrofolate + L-Serine (R00945, EC 2.1.2.1). Catalysed by glycine hydroxymethyltransferase: glyA (AL346_16595).
* Hydroxypyruvate <=> D-Glycerate. D-Glycerate + NAD+ <=> Hydroxypyruvate + NADH + H+ (R01388, EC 1.1.1.26, 1.1.1.81). Catalysed by glyoxylate reductase: AL346_07020; glyoxylate/hydroxypyruvate reductase: AL346_05920, AL346_23095.
* Hydroxypyruvate <=> D-Glycerate. D-Glycerate + NADP+ <=> Hydroxypyruvate + NADPH + H+ (R01392, EC 1.1.1.79, 1.1.1.81). Catalysed by glyoxylate/hydroxypyruvate reductase: AL346_05920, AL346_23095.
* Glycine <=> Ammonia. Glycine + Tetrahydrofolate + NAD+ <=> 5,10-Methylenetetrahydrofolate + Ammonia + CO2 + NADH + H+ (R01221, EC 1.4.1.27). Catalysed by glycine cleavage system P protein (glycine dehydrogenase) subunit 1: AL346_13050; glycine cleavage system P protein (glycine dehydrogenase) subunit 2: AL346_13040; dihydrolipoyl dehydrogenase: AL346_02130, AL346_08835, AL346_17925; glycine cleavage system T protein (aminomethyltransferase): gcvT (AL346_13060); glycine cleavage system H protein: AL346_13055.
* Demethylmenaquinol <=> Menaquinol. Demethylmenaquinol + S-Adenosyl-L-methionine <=> Menaquinol + S-Adenosyl-L-homocysteine (R09736, EC 2.1.1.163). Catalysed by demethylmenaquinone methyltransferase / 2-methoxy-6-polyprenyl-1,4-benzoquinol methylase: AL346_07380.
* 2-Polyprenyl-6-methoxyphenol <=> 2-Methoxy-6-all-trans-polyprenyl-1,4-benzoquinol. 2-Polyprenyl-6-methoxyphenol + Oxygen <=> 2-Methoxy-6-all-trans-polyprenyl-1,4-benzoquinol + H2O (R12658, EC 1.14.13.-). Catalysed by 2-octaprenyl-6-methoxyphenol hydroxylase: AL346_08485, AL346_17440.
* D-Fructose 6-phosphate <=> D-Mannose 6-phosphate. D-Mannose 6-phosphate <=> D-Fructose 6-phosphate (R00772, EC 5.3.1.8). Catalysed by mannose-1-phosphate guanylyltransferase / mannose-6-phosphate isomerase: cpsB (AL346_24250).
* D-Mannose 6-phosphate <=> D-Mannose 1-phosphate (R01818, EC 5.4.2.8). Catalysed by phosphomannomutase / phosphoglucomutase: AL346_06080.
* D-Mannose 1-phosphate <=> GDP-mannose. GTP + D-Mannose 1-phosphate <=> Diphosphate + GDP-mannose (R00885, EC 2.7.7.13). Catalysed by mannose-1-phosphate guanylyltransferase / mannose-6-phosphate isomerase: cpsB.
* L-Galactose <=> L-Galactono-1,4-lactone. L-Galactose + NAD+ <=> L-Galactono-1,4-lactone + NADH + H+ (R07675, EC 1.1.1.122). Catalysed by D-threo-aldose 1-dehydrogenase: AL346_05115, AL346_08390.
* Glycine <=> 5-Aminolevulinate. Succinyl-CoA + Glycine <=> 5-Aminolevulinate + CoA + CO2 (R00830, EC 2.3.1.37). Catalysed by 5-aminolevulinate synthase: AL346_11530.
* Anthraniloyl-CoA <=> 2-Methylquinolin-4-ol. Anthraniloyl-CoA + 2 Malonyl-CoA <=> 2-Methylquinolin-4-ol + 3 CO2 + 3 CoA (R12049, EC 2.3.1.-). Catalysed by acyl carrier protein: AL346_14990.
* Indoleglycerol phosphate <=> Indole. Indoleglycerol phosphate <=> Indole + D-Glyceraldehyde 3-phosphate (R02340, EC 4.2.1.20). Catalysed by tryptophan synthase alpha chain: trpA; tryptophan synthase beta chain: AL346_07855.
* L-Methionine <=> S-Adenosyl-L-methionine. Orthophosphate + Diphosphate + S-Adenosyl-L-methionine <=> ATP + L-Methionine + H2O (R00177, EC 2.5.1.6). Catalysed by S-adenosylmethionine synthetase: AL346_07820.
* L-4-Hydroxyphenylglycine + L-Arginine + L-Serine <=> Nocardicin G. 5 ATP + 3 L-4-Hydroxyphenylglycine + L-Arginine + L-Serine + H2O <=> 5 AMP + 5 Diphosphate + Nocardicin G + L-4-Hydroxyphenylglycyl-L-arginine (R10880). Catalysed by MbtH protein: AL346_04820.
* N6-Hydroxy-L-lysine <=> N6-Acetyl-N6-hydroxy-L-lysine. Acetyl-CoA + N6-Hydroxy-L-lysine <=> CoA + N6-Acetyl-N6-hydroxy-L-lysine (R03168, EC 2.3.1.102). Catalysed by acetyl CoA:N6-hydroxylysine acetyl transferase: AL346_23395.
* Prephenate <=> Phenylpyruvate. Prephenate <=> Phenylpyruvate + H2O + CO2 (R01373, EC 4.2.1.51). Catalysed by prephenate dehydratase: AL346_06035.
* Phenylpyruvate <=> L-Phenylalanine. L-Phenylalanine + 2-Oxoglutarate <=> Phenylpyruvate + L-Glutamate (R00694, EC 2.6.1.1, 2.6.1.9). Catalysed by aspartate aminotransferase: AL346_02275; histidinol-phosphate aminotransferase: AL346_09765.
* L-Arogenate <=> L-Tyrosine. L-Arogenate + NAD+ <=> L-Tyrosine + CO2 + NADH + H+ (R00732, EC 1.3.1.43). Catalysed by cyclohexadieny/prephenate dehydrogenase: AL346_09760.
* L-Arogenate <=> L-Phenylalanine. L-Arogenate <=> L-Phenylalanine + H2O + CO2 (R00691, EC 4.2.1.51). Catalysed by prephenate dehydratase: AL346_06035.
* 3-Dehydroshikimate <=> 3,4-Dihydroxybenzoate. 3-Dehydroshikimate <=> 3,4-Dihydroxybenzoate + H2O (R01627, EC 4.2.1.118). Catalysed by 3-dehydroshikimate dehydratase: AL346_23290.
* L-Glutamate + L-Cysteine => gamma-L-Glutamyl-L-cysteine. ATP + L-Glutamate + L-Cysteine <=> ADP + Orthophosphate + gamma-L-Glutamyl-L-cysteine (R00894, EC 6.3.2.2). Catalysed by glutamate---cysteine ligase: AL346_12905.
* trans,trans-Farnesyl diphosphate <=> di-trans,poly-cis-Undecaprenyl diphosphate. trans,trans-Farnesyl diphosphate + 8 Isopentenyl diphosphate <=> di-trans,poly-cis-Undecaprenyl diphosphate + 8 Diphosphate (R06447, EC 2.5.1.31). Catalysed by undecaprenyl diphosphate synthase: AL346_17745.
* trans,trans-Farnesyl diphosphate <=> all-trans-Octaprenyl diphosphate. trans,trans-Farnesyl diphosphate + 5 Isopentenyl diphosphate <=> all-trans-Octaprenyl diphosphate + 5 Diphosphate (R09248, EC 2.5.1.90). Catalysed by octaprenyl-diphosphate synthase: AL346_13215.
* Acyl-carrier protein + Malonyl-CoA <=> Malonyl-[acyl-carrier protein]. Malonyl-CoA + Acyl-carrier protein <=> CoA + Malonyl-[acyl-carrier protein] (R01626, EC 2.3.1.39). Catalysed by [acyl-carrier-protein] S-malonyltransferase: AL346_14980.
* Acetyl-CoA <=> Malonyl-CoA. ATP + Acetyl-CoA + HCO3- <=> ADP + Orthophosphate + Malonyl-CoA (R00742, EC 6.4.1.2). Catalysed by acetyl-CoA carboxylase, biotin carboxylase subunit: AL346_17355; acetyl-CoA carboxylase carboxyl transferase subunit alpha: AL346_07520; acetyl-CoA carboxylase carboxyl transferase subunit beta: AL346_07865; acetyl-CoA carboxylase biotin carboxyl carrier protein: AL346_17360.
* Acetaldehyde <=> Acetate. Acetaldehyde + NAD+ + H2O <=> Acetate + NADH + H+ (R00710, EC 1.2.1.3). Catalysed by aldehyde dehydrogenase (NAD+): AL346_20305, AL346_21760, AL346_22440, AL346_22500, AL346_23085.
* Acetate <=> Acetyl-CoA. ATP + Acetate + CoA <=> AMP + Diphosphate + Acetyl-CoA (R00235, EC 6.2.1.1). Catalysed by acetyl-CoA synthetase: AL346_08785, AL346_09010.
* Acetaldehyde <=> Acetate. Acetaldehyde + NADP+ + H2O <=> Acetate + NADPH + H+ (R00711, EC 1.2.1.-). Catalysed by aldehyde dehydrogenase: AL346_22580.
* Malonyl-CoA <=> Dodecanoyl-[acyl-carrier protein]. Malonyl-CoA + Acetyl-CoA <=> Dodecanoyl-[acyl-carrier protein] (R11671). Catalysed by 3-oxoacyl-[acyl-carrier protein] reductase: AL346_01520, fabG (AL346_02695), AL346_04740, AL346_04745, AL346_04935, AL346_07240, AL346_09180, AL346_10155, AL346_11365, AL346_14985, AL346_15920, AL346_16325, fabG (AL346_22505), AL346_23625, AL346_23630; enoyl-[acyl-carrier protein] reductase I: AL346_07060, AL346_13500, AL346_16115; [acyl-carrier-protein] S-malonyltransferase: AL346_14980.
* L-Aspartate <=> Oxaloacetate. L-Aspartate + 2-Oxoglutarate <=> Oxaloacetate + L-Glutamate (R00355, EC 2.6.1.1). Catalysed by aspartate aminotransferase: AL346_02275.
* Oxaloacetate <=> Phosphoenolpyruvate. ATP + Oxaloacetate <=> ADP + Phosphoenolpyruvate + CO2 (R00341, EC 4.1.1.49). Catalysed by phosphoenolpyruvate carboxykinase (ATP): AL346_07905.
* Pyruvate <=> Phosphoenolpyruvate. ATP + Pyruvate + H2O <=> AMP + Phosphoenolpyruvate + Orthophosphate (R00199, EC 2.7.9.2). Catalysed by pyruvate, water dikinase: AL346_17710.
* Pyruvate <=> Phosphoenolpyruvate. ATP + Pyruvate <=> ADP + Phosphoenolpyruvate (R00200, EC 2.7.1.40). Catalysed by pyruvate kinase: AL346_03295.
* Pyruvate <=> Acetyl-CoA. Pyruvate + CoA + NAD+ <=> Acetyl-CoA + CO2 + NADH + H+ (R00209, EC 1.2.1.104). Catalysed by pyruvate dehydrogenase E1 component subunit alpha: AL346_17910; pyruvate dehydrogenase E1 component subunit beta: AL346_17915; pyruvate dehydrogenase E1 component: AL346_12015; dihydrolipoyl dehydrogenase: AL346_02130, AL346_08835, AL346_17925; pyruvate dehydrogenase E2 component (dihydrolipoyllysine-residue acetyltransferase): AL346_11400, AL346_17920, AL346_22565.
* 4-Coumarate <=> 4-Hydroxystyrene. 4-Coumarate <=> 4-Hydroxystyrene + CO2 (R02952, EC 4.1.1.102). Catalysed by flavin prenyltransferase: AL346_21260.
* L-Tyrosine <=> 3-(4-Hydroxyphenyl)pyruvate. L-Tyrosine + 2-Oxoglutarate <=> 3-(4-Hydroxyphenyl)pyruvate + L-Glutamate (R00734, EC 2.6.1.1, 2.6.1.9). Catalysed by aspartate aminotransferase: AL346_02275; histidinol-phosphate aminotransferase: AL346_09765.
* Dimethylallyl diphosphate <=> tRNA containing 6-isopentenyladenosine. Dimethylallyl diphosphate + tRNA adenine <=> Diphosphate + tRNA containing 6-isopentenyladenosine (R01122, EC 2.5.1.75). Catalysed by tRNA dimethylallyltransferase: AL346_01650.
* Dimethylallyl diphosphate <=> 1-Hydroxy-2-methyl-2-butenyl 4-diphosphate. Dimethylallyl diphosphate + 2 Oxidized ferredoxin + H2O <=> 1-Hydroxy-2-methyl-2-butenyl 4-diphosphate + 2 Reduced ferredoxin + 2 H+ (R08210, EC 1.17.7.4). Catalysed by 4-hydroxy-3-methylbut-2-en-1-yl diphosphate reductase: ispH.
* Menaquinone <=> Menaquinol. Menaquinone + H+ + NADH <=> Menaquinol + NAD+ (R02964, EC 1.6.5.2). Catalysed by NAD(P)H dehydrogenase (quinone): AL346_10145; NAD(P)H dehydrogenase (quinone): AL346_13335, AL346_21935; NAD(P)H dehydrogenase (quinone): AL346_10860.
* Phenazine-1-carboxylate <=> 1-Hydroxyphenazine. Phenazine-1-carboxylate + NADH + Oxygen + H+ <=> 1-Hydroxyphenazine + NAD+ + CO2 + H2O (R11578, EC 1.14.13.218). Catalysed by 5-methylphenazine-1-carboxylate 1-monooxygenase: AL346_06160.
* Phylloquinol <=> Phylloquinone. Phylloquinone + NADH + H+ <=> Phylloquinol + NAD+ (R03816, EC 1.6.5.2). Catalysed by NAD(P)H dehydrogenase (quinone): AL346_10145; NAD(P)H dehydrogenase (quinone): AL346_13335, AL346_21935; NAD(P)H dehydrogenase (quinone): AL346_10860.
* Diacetyl <=> (S)-Acetoin. Diacetyl + NADH + H+ <=> (S)-Acetoin + NAD+ (R09078, EC 1.1.1.304). Catalysed by meso-butanediol dehydrogenase / (S,S)-butanediol dehydrogenase / diacetyl reductase: AL346_22570.
* L-Valine <=> 3-Methyl-2-oxobutanoic acid. L-Valine + H2O + NAD+ <=> 3-Methyl-2-oxobutanoic acid + Ammonia + NADH + H+ (R01434, EC 1.4.1.9). Catalysed by leucine dehydrogenase: AL346_02715.
* L-Isoleucine <=> (S)-3-Methyl-2-oxopentanoic acid. L-Isoleucine + NAD+ + H2O <=> (S)-3-Methyl-2-oxopentanoic acid + Ammonia + NADH + H+ (R02196, EC 1.4.1.9). Catalysed by leucine dehydrogenase: AL346_02715.
* 2-Oxoglutarate <=> Succinyl-CoA. 2-Oxoglutarate + CoA + NAD+ <=> Succinyl-CoA + CO2 + NADH + H+ (R08549, EC 1.2.1.105). Catalysed by 2-oxoglutarate dehydrogenase E1 component: sucA (AL346_08845); dihydrolipoyl dehydrogenase: AL346_02130, AL346_08835, AL346_17925; 2-oxoglutarate dehydrogenase E2 component (dihydrolipoamide succinyltransferase): AL346_08840.
* L-Glutamate <=> 2-Oxoglutarate. 2 L-Glutamate + NADP+ <=> L-Glutamine + 2-Oxoglutarate + NADPH + H+ (R00114, EC 1.4.1.13). Catalysed by glutamate synthase (NADPH) large chain: AL346_03355; glutamate synthase (NADPH) small chain: gltD (AL346_03360).
* L-Glutamate <=> L-Glutamyl 5-phosphate. ATP + L-Glutamate <=> ADP + L-Glutamyl 5-phosphate (R00239, EC 2.7.2.11). Catalysed by glutamate 5-kinase: AL346_11795.
* L-Glutamate <=> N-Acetyl-L-glutamate. Acetyl-CoA + L-Glutamate <=> CoA + N-Acetyl-L-glutamate (R00259, EC 2.3.1.1). Catalysed by glutamate N-acetyltransferase / amino-acid N-acetyltransferase: AL346_07490.
* N-Acetyl-L-glutamate <=> N-Acetyl-L-glutamate 5-phosphate. ATP + N-Acetyl-L-glutamate <=> ADP + N-Acetyl-L-glutamate 5-phosphate (R02649, EC 2.7.2.8). Catalysed by acetylglutamate kinase: AL346_08270.
* Uroporphyrinogen I <=> Coproporphyrinogen I. Uroporphyrinogen I <=> Coproporphyrinogen I + 4 CO2 (R04972, EC 4.1.1.37). Catalysed by uroporphyrinogen decarboxylase: AL346_07640.
* Heme <=> Heme O. Heme + H2O + trans,trans-Farnesyl diphosphate <=> Heme O + Diphosphate (R07411, EC 2.5.1.141). Catalysed by heme o synthase: AL346_13085.
* Heme O <=> Heme A. Heme O + H2O + 2 Acceptor <=> Heme A + 2 Reduced acceptor (R07412, EC 1.17.99.9). Catalysed by heme a synthase: AL346_16745.
* Heme <=> Biliverdin-IX-delta. Heme + 3 Reduced acceptor + 3 Oxygen <=> Biliverdin-IX-delta + CO + Fe2+ + 3 Acceptor + 3 H2O (R11816, EC 1.14.99.58). Catalysed by heme oxygenase (biliverdin-IX-beta and delta-forming): AL346_23685; heme oxygenase (biliverdin-IX-beta and delta-forming): AL346_07900.
* 3-Phospho-D-glycerate <=> 3-Phospho-D-glyceroyl phosphate. ATP + 3-Phospho-D-glycerate <=> ADP + 3-Phospho-D-glyceroyl phosphate (R01512, EC 2.7.2.3). Catalysed by phosphoglycerate kinase: pgk (AL346_03105).
* 3-Phospho-D-glycerate <=> 3-Phosphonooxypyruvate. 3-Phospho-D-glycerate + NAD+ <=> 3-Phosphonooxypyruvate + NADH + H+ (R01513, EC 1.1.1.95). Catalysed by D-3-phosphoglycerate dehydrogenase / 2-oxoglutarate reductase: AL346_02955, AL346_23555.
* L-Serine <=> Pyruvate. L-Serine <=> Pyruvate + Ammonia (R00220, EC 4.3.1.19). Catalysed by threonine dehydratase: AL346_09795, AL346_12320, AL346_16560, eutB (AL346_21840), AL346_23490.
* L-Serine <=> O-Phospho-L-serine. O-Phospho-L-serine + H2O <=> L-Serine + Orthophosphate (R00582, EC 3.1.3.3). Catalysed by phosphoserine phosphatase: AL346_01655.
* O-Phospho-L-serine <=> 3-Phosphonooxypyruvate. O-Phospho-L-serine + 2-Oxoglutarate <=> 3-Phosphonooxypyruvate + L-Glutamate (R04173, EC 2.6.1.52). Catalysed by phosphoserine aminotransferase: AL346_02960.
* L-Cystathionine <=> L-Homocysteine. L-Cystathionine + H2O <=> L-Homocysteine + Ammonia + Pyruvate (R01286, EC 4.4.1.13). Catalysed by cysteine-S-conjugate beta-lyase: AL346_05410, AL346_20410, AL346_23795.
* L-Homocysteine <=> L-Methionine. 5-Methyltetrahydrofolate + L-Homocysteine <=> Tetrahydrofolate + L-Methionine (R00946, EC 2.1.1.13). Catalysed by 5-methyltetrahydrofolate--homocysteine methyltransferase: AL346_01915.
* 2-(2'-Methylthio)ethylmalic acid <=> 3-(2'-Methylthio)ethylmalic acid (R08620, EC 4.2.1.170). Catalysed by 3-isopropylmalate/(R)-2-methylmalate dehydratase large subunit: AL346_09860.
* 2-Oxo-5-methylthiopentanoic acid <=> Homomethionine. 2-Oxo-5-methylthiopentanoic acid + L-Amino acid <=> Homomethionine + 2-Oxo acid (R08622, EC 2.6.1.-). Catalysed by branched-chain amino acid aminotransferase: AL346_02490, AL346_11955, AL346_17160.
* D-Glycerate <=> 2-Phospho-D-glycerate. D-Glycerate + ATP <=> 2-Phospho-D-glycerate + ADP (R08572, EC 2.7.1.165). Catalysed by glycerate 2-kinase: AL346_03285.
* 2-Phospho-D-glycerate <=> Phosphoenolpyruvate. 2-Phospho-D-glycerate <=> Phosphoenolpyruvate + H2O (R00658, EC 4.2.1.11). Catalysed by enolase 1/2/3: eno (AL346_17900).
* 2-Phospho-D-glycerate <=> 3-Phospho-D-glycerate (R01518, EC 5.4.2.11). Catalysed by 2,3-bisphosphoglycerate-dependent phosphoglycerate mutase: AL346_06660.
* Ammonia <=> L-Glutamine. L-Glutamine + H2O <=> L-Glutamate + Ammonia (R00256, EC 3.5.1.2, 6.3.5.5). Catalysed by carbamoyl-phosphate synthase large subunit: AL346_02200; carbamoyl-phosphate synthase small subunit: AL346_02195; phosphoribosylformylglycinamidine synthase subunit PurQ / glutaminase: AL346_12145.
* L-Proline <=> (S)-1-Pyrroline-5-carboxylate. L-Proline + NAD+ <=> (S)-1-Pyrroline-5-carboxylate + NADH + H+ (R01248, EC 1.5.1.2). Catalysed by pyrroline-5-carboxylate reductase: AL346_02460.
* L-Proline <=> (S)-1-Pyrroline-5-carboxylate. L-Proline + NADP+ <=> (S)-1-Pyrroline-5-carboxylate + NADPH + H+ (R01251, EC 1.5.1.2). Catalysed by pyrroline-5-carboxylate reductase: AL346_02460.
* L-Proline <=> (S)-1-Pyrroline-5-carboxylate. L-Proline + Quinone <=> (S)-1-Pyrroline-5-carboxylate + Hydroquinone (R01253, EC 1.5.5.2). Catalysed by RHH-type transcriptional regulator, proline utilization regulon repressor / proline dehydrogenase / delta 1-pyrroline-5-carboxylate dehydrogenase: AL346_08760.
* ATP + Glycerol <=> ADP + sn-Glycerol 3-phosphate (R00847, EC 2.7.1.30). Catalysed by glycerol kinase: AL346_08170, AL346_22945.
* Links D-Glyceraldehyde and D-Glycerate. D-Glyceraldehyde + NAD+ + H2O <=> D-Glycerate + NADH + H+ (R01752, EC 1.2.1.3). Catalysed by aldehyde dehydrogenase (NAD+): AL346_20305, AL346_21760, AL346_22440, AL346_22500, AL346_23085.
* CDP-diacylglycerol <=> Phosphatidylserine. CDP-diacylglycerol + L-Serine <=> CMP + Phosphatidylserine (R01800, EC 2.7.8.8). Catalysed by CDP-diacylglycerol---serine O-phosphatidyltransferase: AL346_14560.
* Phosphatidylserine <=> Phosphatidylethanolamine. Phosphatidylserine <=> Phosphatidylethanolamine + CO2 (R02055, EC 4.1.1.65). Catalysed by phosphatidylserine decarboxylase: AL346_14555.
* Phosphatidate <=> CDP-diacylglycerol. CTP + Phosphatidate <=> Diphosphate + CDP-diacylglycerol (R01799, EC 2.7.7.41). Catalysed by phosphatidate cytidylyltransferase: AL346_17750.
* Phosphatidate <=> 1-Acyl-sn-glycerol 3-phosphate. Phosphatidate + CoA <=> 1-Acyl-sn-glycerol 3-phosphate + Acyl-CoA (R02241, EC 2.3.1.51). Catalysed by 1-acyl-sn-glycerol-3-phosphate acyltransferase: AL346_09740.
* 1,2-Diacyl-sn-glycerol <=> Phosphatidate. ATP + 1,2-Diacyl-sn-glycerol <=> ADP + Phosphatidate (R02240, EC 2.7.1.107). Catalysed by diacylglycerol kinase (ATP): AL346_14465.
* Phosphatidylethanolamine <=> Phosphatidyl-N-methylethanolamine. S-Adenosyl-L-methionine + Phosphatidylethanolamine <=> S-Adenosyl-L-homocysteine + Phosphatidyl-N-methylethanolamine (R02056, EC 2.1.1.17). Catalysed by phosphatidylethanolamine/phosphatidyl-N-methylethanolamine N-methyltransferase: AL346_05530, AL346_06630, AL346_08735.
* Phosphatidyl-N-methylethanolamine <=> Phosphatidyl-N-dimethylethanolamine. S-Adenosyl-L-methionine + Phosphatidyl-N-methylethanolamine <=> S-Adenosyl-L-homocysteine + Phosphatidyl-N-dimethylethanolamine (R03424, EC 2.1.1.71). Catalysed by phosphatidylethanolamine/phosphatidyl-N-methylethanolamine N-methyltransferase: AL346_05530, AL346_06630, AL346_08735.
* Phosphatidyl-N-dimethylethanolamine <=> Phosphatidylcholine. S-Adenosyl-L-methionine + Phosphatidyl-N-dimethylethanolamine <=> S-Adenosyl-L-homocysteine + Phosphatidylcholine (R01320, EC 2.1.1.71). Catalysed by phosphatidylethanolamine/phosphatidyl-N-methylethanolamine N-methyltransferase: AL346_05530, AL346_06630, AL346_08735.
* ADP <=> ATP. ATP + NDP <=> ADP + Nucleoside triphosphate (R00331, EC 2.7.4.6). Catalysed by nucleoside-diphosphate kinase: ndk (AL346_19835).
* L-Ornithine <=> L-Glutamate 5-semialdehyde. L-Ornithine + 2-Oxoglutarate <=> L-Glutamate 5-semialdehyde + L-Glutamate (R00667, EC 2.6.1.13). Catalysed by ornithine--oxo-acid transaminase: rocD (AL346_12590).
* L-Glutamate 5-semialdehyde <=> L-Glutamyl 5-phosphate. L-Glutamate 5-semialdehyde + Orthophosphate + NADP+ <=> L-Glutamyl 5-phosphate + NADPH + H+ (R03313, EC 1.2.1.41). Catalysed by glutamate-5-semialdehyde dehydrogenase: proA (AL346_11790).
* N-Acetyl-L-glutamate 5-semialdehyde <=> N-Acetyl-L-glutamate 5-phosphate. N-Acetyl-L-glutamate 5-semialdehyde + Orthophosphate + NADP+ <=> N-Acetyl-L-glutamate 5-phosphate + NADPH + H+ (R03443, EC 1.2.1.38). Catalysed by N-acetyl-gamma-glutamyl-phosphate reductase: AL346_00350.
